Gut microbiome atlas model msp_0555: Histidine metabolism
Organism: [Subdoligranulum] sp. CAG:314 & CIM:MAG 76 (metagenomic species pangenome msp_0555)
8 reactions.
The model file names no subsystems; reactions are grouped by the subsystem or pathway that their identifiers have in BiGG, VMH, KEGG or MetaCyc, so a group may be only a fragment of its pathway.

1. Nalpha-(beta-alanyl)-L-histidine hydrolase, EC 3.4.13.3, 3.4.13.20
   H2O + Carnosine <=> beta-Alanine + L-Histidine  (cytosol)

2. beta-Alanyl-N(pai)-methyl-L-histidine hydrolase, EC 3.4.13.5, 3.4.13.20
   H2O + Anserine <=> beta-Alanine + 1-Methylhistidine  (cytosol)

3. L-Histidine ammonia-lyase, EC 4.3.1.3
   L-Histidine <=> NH3 + Urocanate  (cytosol)

4. 5-Formiminotetrahydrofolate:L-glutamate N-formiminotransferase, EC 2.1.2.5
   L-Glutamate + 5-Formiminotetrahydrofolate <=> Tetrahydrofolate + N-Formimino-L-glutamate  (cytosol)

5. 4-imidazolone-5-propanoate amidohydrolase, EC 3.5.2.7
   H2O + 4-Imidazolone-5-propanoate => N-Formimino-L-glutamate  (cytosol)

6. L-Histidinol-phosphate phosphohydrolase, EC 3.1.3.15
   H2O + L-histidinol-phosphate => Phosphate + H+ + L-Histidinol  (cytosol)

7. 1-(5-phospho-D-ribosyl)-AMP 1,6-hydrolase, EC 3.5.4.19
   H2O + Phosphoribosyl-AMP <=> phosphoribosylformiminoaicar-phosphate  (cytosol)

8. N-(5'-Phospho-D-ribosylformimino)-5-amino-1-, EC 5.3.1.16
   phosphoribosylformiminoaicar-phosphate <=> phosphoribulosylformimino-AICAR-phosphate  (cytosol)